Unassigned in Streptococcus mutans SF12
Subsystem of AGORA2 Streptococcus mutans SF12, a genome-scale metabolic model of Streptococcus mutans SF12, version 2.01. It holds 4 reactions and 9 genes.

1. Oxaloacetate Decarboxylase, EC 1.1.1.38, 1.1.1.40, 4.1.1.-, 4.1.1.3
   H+ + Oxaloacetate → CO2 + Pyruvate  (cytosol)
   Genes: SMU105_RS02140 or SMU105_RS02105 or SMU105_RS02110 or (SMU105_RS04980 or WP_002267991.1)

2. ATP:(R)-Glycerate 3-Phosphotransferase Ec:2.7.1.31
   ATP + D-glycerate → 3-Phospho-D-glycerate + ADP + H+  (cytosol)
   Genes: (SMU105_RS01540 or I6L88_RS03255 [WP_002268282.1]) or SMU105_RS05060

3. Isocitrate:NADP+ Oxidoreductase (Decarboxylating) Ec:1.1.1.42
   Isocitrate + NADP+ ⇌ oxalatosuccinate(3-) + H+ + NADPH  (cytosol)
   Genes: SMU105_RS06185

4. Oxalosuccinate:NADP+ Oxidoreductase (Decarboxylating) Ec:1.1.1.42
   oxalatosuccinate(3-) + H+ → 2-Oxoglutarate + CO2  (cytosol)
   Genes: SMU105_RS06185

Genes: SMU105_RS02140, SMU105_RS02105, SMU105_RS02110, SMU105_RS04980, WP_002267991.1, SMU105_RS06185, SMU105_RS01540, I6L88_RS03255, SMU105_RS05060